Fluorobenzoate degradation - Yersinia pseudotuberculosis YPIII (serotype O:3)
KEGG pathway ypy00364
Organism: Yersinia pseudotuberculosis YPIII (serotype O:3) (Prokaryotes > Bacteria > Enterobacteria > Yersinia)
Genes are placed on KEGG's reference pathway by orthology. The organism may not use every step.
Class: Metabolism > Xenobiotics biodegradation and metabolism

## Reactions
* 5-Fluoromuconolactone => 2-Maleylacetate. 5-Fluoromuconolactone + H2O <=> 2-Maleylacetate + Hydrofluoric acid (R08120, EC 3.1.1.45). Catalysed by carboxymethylenebutenolidase: YPK_3951.
* 4-Fluoromuconolactone => 2-Maleylacetate. 4-Fluoromuconolactone + H2O <=> 2-Maleylacetate + Hydrofluoric acid (R08121, EC 3.1.1.45). Catalysed by carboxymethylenebutenolidase: YPK_3951.
